Lipopolysaccharide biosynthesis in an organism or community that the file does not name
Subsystem of iGD1575 (diCenzo-GC/Tn-Core), a genome-scale metabolic model of an organism or community that the file does not name. It holds 18 reactions and 8 genes.
The model file names no subsystems; reactions are grouped by the subsystem or pathway that their identifiers have in BiGG, VMH, KEGG or MetaCyc, so a group may be only a fragment of its pathway.

1. 3 Hydroxytetradecanoly acyl carrier protein UDP N acetyl (rxn06729_c0), EC 2.3.1.129
   HMA + UDP-N-acetylglucosamine => ACP + UDP-3-O-(beta-hydroxymyristoyl)-N-acetylglucosamine  (cytosol)
   Genes: smc02091
   Note: PROTEIN_ASSOCIATION:lpxA;KEGG_RID:R04567;PROTEIN_CLASS:2.3.1.129

2. UDP-3-O-acetylglucosamine deacetylase (rxn03146_c0), EC 3.5.1.108
   H2O + UDP-3-O-(beta-hydroxymyristoyl)-N-acetylglucosamine <=> Acetate + UDP-3-O-(beta-hydroxymyristoyl)-D-glucosamine  (cytosol)
   Genes: smc01875
   Note: PROTEIN_ASSOCIATION:lpxC;KEGG_RID:R04587;PROTEIN_CLASS:3.5.1.-

3. UDP-3-O-(3-hydroxymyristoyl)glucosamine acyltransferase (rxn06723_c0), EC 2.3.1.191
   HMA + UDP-3-O-(beta-hydroxymyristoyl)-D-glucosamine => H+ + ACP + UDP-2,3-bis(3-hydroxytetradecanoyl)glucosamine  (cytosol)
   Genes: smc02093
   Note: PROTEIN_ASSOCIATION:lpxD;KEGG_RID:R04550;PROTEIN_CLASS:2.3.1.-

4. UDP-2,3-bis(3-hydroxytetradecanoyl)-beta-D-glucosamine:2,3-bis-(3- (rxn03159_c0), EC 2.4.1.182
   Lipid X + UDP-2,3-bis(3-hydroxytetradecanoyl)glucosamine <=> UDP + Lipid A disaccharide  (cytosol)
   Genes: smc02089
   Note: PROTEIN_ASSOCIATION:lpxB;KEGG_RID:R04606;PROTEIN_CLASS:2.4.1.182

5. ATP:2,3,2',3'-tetrakis(3-hydroxytetradecanoyl)-D-glucosaminyl-beta- (rxn03181_c0), EC 2.7.1.130
   ATP + Lipid A disaccharide <=> ADP + Lipid IV(A)  (cytosol)
   Genes: smc00892
   Note: PROTEIN_ASSOCIATION:lpxK;KEGG_RID:R04657;PROTEIN_CLASS:2.7.1.130

6. 3-deoxy-D-manno-octulosonic acid transferase (rxn03182_c0), EC 2.4.99.12
   CMP-KDO + Lipid IV(A) => CMP + KDO-lipid IV(A)  (cytosol)
   Genes: unknown gene
   Note: PROTEIN_ASSOCIATION:Unknown;KEGG_RID:R04658;PROTEIN_CLASS:2.-.-.-

7. 3-deoxy-D-manno-octulosonic acid transferase (rxn03439_c0), EC 2.4.99.13
   CMP-KDO + KDO-lipid IV(A) => CMP + kdo2-lipid iva  (cytosol)
   Genes: unknown gene
   Note: PROTEIN_ASSOCIATION:Unknown;KEGG_RID:R05074;PROTEIN_CLASS:2.-.-.-

8. Endotoxin Synthesis (lauroyl transferase) (rxn06865_c0), EC 2.3.1.-, 2.3.1.241
   Dodecanoyl-ACP + kdo2-lipid iva => ACP + Lauroyl-KDO2-lipid IV(A)  (cytosol)
   Genes: smc04268
   Note: PROTEIN_ASSOCIATION:msbB;KEGG_RID:R05146;PROTEIN_CLASS:2.3.1.-

9. Endotoxin Synthesis (myristoyl transferase) (rxn06848_c0), EC 2.3.1.-
   Lauroyl-KDO2-lipid IV(A) + Myristoyl-ACP => ACP + kdo2-lipid a  (cytosol)
   Genes: unknown gene
   Note: PROTEIN_ASSOCIATION:Unknown;KEGG_RID:R05075;PROTEIN_CLASS:2.3.1.-

10. UDP-2,3-bis(3-hydroxytetradecanoyl)glucosamine diphosphatase (rxn03130_c0), EC 3.6.1.54
   H2O + UDP-2,3-bis(3-hydroxytetradecanoyl)glucosamine => UMP + Lipid X  (cytosol)
   Genes: unknown gene
   Note: PROTEIN_ASSOCIATION:Unknown;KEGG_RID:R04549;PROTEIN_CLASS:3.6.1.-

11. 2-Dehydro-3-deoxy-D-octonate-8-phosphate (rxn02331_c0), EC 2.5.1.55, 4.1.2.16
   H2O + Phosphoenolpyruvate + D-Arabinose5-phosphate => H+ + Phosphate + 3-Deoxy-D-manno-octulosonate8-phosphate  (cytosol)
   Genes: smc01027
   Note: PROTEIN_ASSOCIATION:kdsA;KEGG_RID:R03254;PROTEIN_CLASS:2.5.1.55

12. 3-Deoxy-D-manno-octulosonate-8-phosphate 8-phosphohydrolase (rxn02404_c0), EC 3.1.3.45
   H2O + 3-Deoxy-D-manno-octulosonate8-phosphate => H+ + Phosphate + KDO  (cytosol)
   Genes: unknown gene
   Note: PROTEIN_ASSOCIATION:Unknown;KEGG_RID:R03350;PROTEIN_CLASS:3.1.3.45

13. CTP:3-deoxy-D-manno-octulosonate cytidylyltransferase (rxn02405_c0), EC 2.7.7.38
   CTP + KDO => PPi + CMP-KDO  (cytosol)
   Genes: smc02898
   Note: PROTEIN_ASSOCIATION:kdsB;KEGG_RID:R03351;PROTEIN_CLASS:2.7.7.38

14. sedoheptulose 7-phosphate isomerase (rxn03917_c0), EC 5.3.1.28
   Sedoheptulose7-phosphate => D-Glycero-D-manno-heptose7-phosphate  (cytosol)
   Genes: unknown gene
   Note: PROTEIN_ASSOCIATION:Unknown;KEGG_RID:R05645;PROTEIN_CLASS:5.-.-.-

15. D-glycero-D-manno-heptose 7-phosphate kinase (rxn03918_c0), EC 2.7.1.167
   ATP + D-Glycero-D-manno-heptose7-phosphate => ADP + D-Glycero-D-manno-heptose1-7-bisphosphate  (cytosol)
   Genes: unknown gene
   Note: PROTEIN_ASSOCIATION:Unknown;KEGG_RID:R05646;PROTEIN_CLASS:2.7.-.-

16. D-glycero-D-manno-heptose 1,7-bisphosphate phosphatase (rxn03919_c0), EC 3.1.3.82
   H2O + D-Glycero-D-manno-heptose1-7-bisphosphate => H+ + Phosphate + D-Glycero-D-manno-heptose1-phosphate  (cytosol)
   Genes: unknown gene
   Note: PROTEIN_ASSOCIATION:Unknown;KEGG_RID:R05647;PROTEIN_CLASS:3.1.-.-

17. D-glycero-D-manno-hepose 1-phosphate adenyltransferase (rxn03916_c0), EC 2.7.7.70
   ATP + D-Glycero-D-manno-heptose1-phosphate => PPi + ADP-D-glycero-D-manno-heptose  (cytosol)
   Genes: unknown gene
   Note: PROTEIN_ASSOCIATION:Unknown;KEGG_RID:R05644;PROTEIN_CLASS:2.7.-.-

18. ADP-D-glycero-D-manno-heptose 6-epimerase (rxn03511_c0), EC 5.1.3.20
   ADP-D-glycero-D-manno-heptose => ADP-L-glycero-D-manno-heptose  (cytosol)
   Genes: unknown gene
   Note: PROTEIN_ASSOCIATION:Unknown;KEGG_RID:R05176;PROTEIN_CLASS:5.1.3.20